Parabacteroides_sp__ASF519_SEED_model (gregmedlock/bagm): Folate biosynthesis
Organism: Parabacteroides sp. ASF519
13 reactions and 12 genes.
The model file names no subsystems; reactions are grouped by the subsystem or pathway that their identifiers have in BiGG, VMH, KEGG or MetaCyc, so a group may be only a fragment of its pathway.

- L-Glutamine + Chorismate <-> L-Glutamate + ADC in the cytosol_0. chorismate:L-glutamine aminotransferase (EC 2.6.1.85), encoded by fig|1235803.3.peg.304 or fig|1235803.3.peg.304 or fig|1235803.3.peg.4006.
- ATP + L-Glutamate + Dihydropteroate -> ADP + Phosphate + H+ + Dihydrofolate in the cytosol_0. 7,8-dihydropteroate:L-glutamate ligase (ADP-forming) (EC 6.3.2.12, 6.3.2.17), encoded by fig|1235803.3.peg.4911 and fig|1235803.3.peg.4911.
- ATP + L-Glutamate + Tetrahydrofolate -> ADP + Phosphate + H+ + THF-L-glutamate in the cytosol_0. Tetrahydrofolate:L-glutamate gamma-ligase (ADP-forming) (EC 6.3.2.17), encoded by fig|1235803.3.peg.4911 and fig|1235803.3.peg.4911.
- ADC -> Pyruvate + H+ + ABEE in the cytosol_0. 4-amino-4-deoxychorismate pyruvate-lyase (EC 4.1.3.38), encoded by fig|1235803.3.peg.4007.
- ABEE + 2-Amino-4-hydroxy-6-hydroxymethyl-7-8-dihydropteridinediphosphate -> PPi + H+ + Dihydropteroate in the cytosol_0. 2 amino 4 hydroxy 6 hydroxymethyl 7 8 dihydropteridine diphosphate 4 aminobenzoate 2 amino 4 hydroxydihydropteridine 6 methenyltransferase (EC 2.5.1.15), encoded by fig|1235803.3.peg.1504 or fig|1235803.3.peg.1615.
- ABEE + 6-hydroxymethyl dihydropterin <-> H2O + Dihydropteroate in the cytosol_0. 2 amino 4 hydroxy 6 hydroxymethyl 7 8 dihydropteridine 4 aminobenzoate 2 amino 4 hydroxydihydropteridine 6 methenyltransferase (EC 2.5.1.15), encoded by fig|1235803.3.peg.1504 or fig|1235803.3.peg.1615.
- H2O + GTP -> Formamidopyrimidine nucleoside triphosphate in the cytosol_0. GTP 8 9 hydrolase (EC 3.5.4.16), encoded by fig|1235803.3.peg.5367 or fig|1235803.3.peg.2385.
- H2O + Formamidopyrimidine nucleoside triphosphate <-> Formate + H+ + 2,5-Diaminopyrimidine nucleoside triphosphate in the cytosol_0. formamidopyrimidine nucleoside triphosphate amidohydrolase (EC 3.5.4.16), encoded by fig|1235803.3.peg.2385 or fig|1235803.3.peg.5367.
- 2,5-Diaminopyrimidine nucleoside triphosphate <-> 2,5-Diamino-6-(5'-triphosphoryl-3',4'-trihydroxy-2'-oxopentyl)- amino-4-oxopyrimidine in the cytosol_0. 2 5 Diaminopyrimidine nucleoside triphosphate mutase (EC 3.5.4.16), encoded by fig|1235803.3.peg.2385 or fig|1235803.3.peg.5367.
- 2,5-Diamino-6-(5'-triphosphoryl-3',4'-trihydroxy-2'-oxopentyl)- amino-4-oxopyrimidine -> H2O + 7,8-Dihydroneopterin 3'-triphosphate in the cytosol_0. 2 Amino 4 hydroxy 6 erythro 1 2 3 trihydroxypropyl dihydropteridine triphosphate hydrolase (EC 3.5.4.16), encoded by fig|1235803.3.peg.5367 or fig|1235803.3.peg.2385.
- 3 H2O + 7,8-Dihydroneopterin 3'-triphosphate -> 3 Phosphate + 3 H+ + Dihydroneopterin in the cytosol_0. 2 Amino 4 hydroxy 6 erythro 1 2 3 trihydroxypropyl dihydropteridine triphosphate phosphohydrolase alkaline optimum (EC 3.1.3.1), encoded by fig|1235803.3.peg.3742 or fig|1235803.3.peg.5061.
- Dihydroneopterin <-> Glycolaldehyde + 6-hydroxymethyl dihydropterin in the cytosol_0. 2 amino 4 hydroxy 6 D erythro 1 2 3 trihydroxypropyl 7 8 dihydropteridine glycolaldehyde lyase (EC 4.1.2.25), encoded by fig|1235803.3.peg.900.
- ATP + 6-hydroxymethyl dihydropterin <-> AMP + H+ + 2-Amino-4-hydroxy-6-hydroxymethyl-7-8-dihydropteridinediphosphate in the cytosol_0. ATP 2 amino 4 hydroxy 6 hydroxymethyl 7 8 dihydropteridine 6 pyrophosphotransferase (EC 2.7.6.3), encoded by fig|1235803.3.peg.1127.

Genes: fig|1235803.3.peg.1504, fig|1235803.3.peg.1615, fig|1235803.3.peg.900, fig|1235803.3.peg.5367, fig|1235803.3.peg.2385, fig|1235803.3.peg.1127, fig|1235803.3.peg.3742, fig|1235803.3.peg.5061, fig|1235803.3.peg.4007, fig|1235803.3.peg.304, fig|1235803.3.peg.4006, fig|1235803.3.peg.4911